Glycosylphosphatidylinositol (GPI)-anchor biosynthesis in Homo sapiens
Subsystem of blankName (saracardoso/Metabolic_Models), a genome-scale metabolic model of Homo sapiens. It holds 29 reactions and 25 genes.

1. MAR08379, EC 2.4.1.198
   PI pool + UDP-N-acetylglucosamine → H+ + N-acetyl-D-glucosaminylphosphatidylinositol + UDP  (cytosol)
   Genes: (PIGQ and PIGH and PIGC and PIGA) or HERC3 or PYURF or PIGP or PIGY
   KEGG R05916; MetaNetX MNXR102820

2. MAR08380, EC 3.5.1.89
   H2O + N-acetyl-D-glucosaminylphosphatidylinositol → 6-(alpha-D-glucosaminyl)-1-phosphatidyl-1D-myo-inositol + acetate  (cytosol)
   Genes: PIGL
   KEGG R05917; MetaNetX MNXR95257

3. MAR08381, EC 2.3.-.-
   6-(alpha-D-glucosaminyl)-1-phosphatidyl-1D-myo-inositol + palmitoyl-CoA → CoA + glucosaminyl-acylphosphatidylinositol  (cytosol)
   Genes: PIGW
   KEGG R05918; MetaNetX MNXR100415

4. MAR07185, EC 2.4.1.198
   PI pool + UDP-N-acetylglucosamine → H+ + N-acetyl-D-glucosaminylphosphatidylinositol + UDP  (endoplasmic reticulum)
   Genes: (PIGQ and PIGH and PIGC and PIGA) or HERC3 or PYURF or PIGP or PIGY
   KEGG R05916; MetaNetX MNXR109940

5. MAR07186, EC 3.5.1.89
   H2O + N-acetyl-D-glucosaminylphosphatidylinositol → 6-(alpha-D-glucosaminyl)-1-phosphatidyl-1D-myo-inositol + acetate  (endoplasmic reticulum)
   Genes: PIGL
   KEGG R05917; MetaNetX MNXR109941

6. MAR07187, EC 2.3.-.-
   6-(alpha-D-glucosaminyl)-1-phosphatidyl-1D-myo-inositol + palmitoyl-CoA → CoA + glucosaminyl-acylphosphatidylinositol  (endoplasmic reticulum)
   Genes: PIGW
   KEGG R05918; MetaNetX MNXR109942

7. MAR08383, EC 2.4.1.-
   dolichyl-phosphate-D-mannose + glucosaminyl-acylphosphatidylinositol → dolichyl-phosphate + H+ + mgacpail heparan sulfate  (endoplasmic reticulum)
   Genes: PIGM and PIGX
   KEGG R05919; MetaNetX MNXR100422, MNXR109943

8. MAR08384, EC 2.4.1.-
   dolichyl-phosphate-D-mannose + mgacpail heparan sulfate → dolichyl-phosphate + H+ + m2gacpail heparan sulfate  (endoplasmic reticulum)
   Genes: PIGV
   KEGG R05921; MetaNetX MNXR100490, MNXR109945

9. MAR08385, EC 2.4.1.-
   dolichyl-phosphate-D-mannose + m2gacpail heparan sulfate → dolichyl-phosphate + H+ + m3gacpail heparan sulfate  (endoplasmic reticulum)
   Genes: PIGB
   KEGG R05922; MetaNetX MNXR100499, MNXR109946

10. MAR08393
   m3gacpail heparan sulfate + PE-LD pool → 1,2-diacylglycerol-LD-PE pool + em3gacpail heparan sulfate  (endoplasmic reticulum)
   Genes: PIGF or PIGO or PIGG
   KEGG R08107; MetaNetX MNXR100501, MNXR111686 Closed in the default model.

11. MAR08395
   em3gacpail heparan sulfate + PE-LD pool → 1,2-diacylglycerol-LD-PE pool + emem2gacpail heparan sulfate  (endoplasmic reticulum)
   Genes: PIGF or PIGG Closed in the default model.

12. MAR08399, EC 2.7.-.-
   emem2gacpail heparan sulfate + PE-LD pool → 1,2-diacylglycerol-LD-PE pool + gpi heparan sulfate  (endoplasmic reticulum)
   Genes: PIGN Closed in the default model.

13. MAR08404
   glycophosphatidylinositol-(GPI)-anchored-protein-precursor + gpi heparan sulfate → gpi_prot heparan sulfate + gpi_sig  (endoplasmic reticulum)
   Genes: PIGS and PIGU and PIGT and PIGK and GPAA1
   MetaNetX MNXR100539

14. MAR08405, EC 3.1.-.-
   gpi_prot heparan sulfate + H2O → dgpi_prot heparan sulfate + H+ + palmitate  (endoplasmic reticulum)
   Genes: PGAP1
   MetaNetX MNXR100419

15. MAR08397, EC 2.7.-.-
   em3gacpail heparan sulfate + PE-LD pool → 1,2-diacylglycerol-LD-PE pool + em2emgacpail heparan sulfate  (endoplasmic reticulum)
   Genes: PIGN Closed in the default model.

16. MAR08390, EC 2.4.1.-
   dolichyl-phosphate-D-mannose + em2emgacpail heparan sulfate → dolichyl-phosphate + H+ + mem2emgacpail heparan sulfate  (endoplasmic reticulum)
   Genes: PIGZ
   MetaNetX MNXR100530

17. MAR08407
   glycophosphatidylinositol-(GPI)-anchored-protein-precursor + mem2emgacpail heparan sulfate → gpi_sig + mem2emgacpail_prot heparan sulfate  (endoplasmic reticulum)
   Genes: PIGS and PIGU and PIGT and PIGK and GPAA1
   MetaNetX MNXR101316

18. MAR08398
   em2emgacpail heparan sulfate + PE-LD pool → 1,2-diacylglycerol-LD-PE pool + gpi heparan sulfate  (endoplasmic reticulum)
   Genes: PIGF or PIGG
   MetaNetX MNXR100527

19. MAR08402
   em2emgacpail heparan sulfate + glycophosphatidylinositol-(GPI)-anchored-protein-precursor → em2emgacpail_prot heparan sulfate + gpi_sig  (endoplasmic reticulum)
   Genes: PIGS and PIGU and PIGT and PIGK and GPAA1

20. MAR08403, EC 3.1.-.-
   em2emgacpail_prot heparan sulfate + H2O → dem2emgacpail_prot heparan sulfate + H+ + palmitate  (endoplasmic reticulum)
   Genes: PGAP1
   MetaNetX MNXR100417

21. MAR08394, EC 2.7.-.-
   m3gacpail heparan sulfate + PE-LD pool → 1,2-diacylglycerol-LD-PE pool + m2emgacpail heparan sulfate  (endoplasmic reticulum)
   Genes: PIGN
   MetaNetX MNXR100503 Closed in the default model.

22. MAR08389, EC 2.4.1.-
   dolichyl-phosphate-D-mannose + m2emgacpail heparan sulfate → dolichyl-phosphate + H+ + m3emgacpail heparan sulfate  (endoplasmic reticulum)
   Genes: PIGZ
   MetaNetX MNXR100521 Closed in the default model.

23. MAR08401
   m3emgacpail heparan sulfate + PE-LD pool → 1,2-diacylglycerol-LD-PE pool + mem2emgacpail heparan sulfate  (endoplasmic reticulum)
   Genes: PIGF or PIGO or PIGG
   MetaNetX MNXR101318 Closed in the default model.

24. MAR08396
   m2emgacpail heparan sulfate + PE-LD pool → 1,2-diacylglycerol-LD-PE pool + em2emgacpail heparan sulfate  (endoplasmic reticulum)
   Genes: PIGF or PIGO or PIGG
   MetaNetX MNXR100518

25. MAR08406
   glycophosphatidylinositol-(GPI)-anchored-protein-precursor + m3gacpail heparan sulfate → gpi_sig + m3gacpail_prot heparan sulfate  (endoplasmic reticulum)
   Genes: PIGS and PIGU and PIGT and PIGK and GPAA1
   MetaNetX MNXR101312

26. MAR08392, EC 2.7.-.-
   m2gacpail heparan sulfate + PE-LD pool → 1,2-diacylglycerol-LD-PE pool + memgacpail heparan sulfate  (endoplasmic reticulum)
   Genes: PIGN
   KEGG R05920; MetaNetX MNXR100496, MNXR109944

27. MAR08388, EC 2.4.1.-
   dolichyl-phosphate-D-mannose + memgacpail heparan sulfate → dolichyl-phosphate + H+ + m2emgacpail heparan sulfate  (endoplasmic reticulum)
   Genes: PIGB
   MetaNetX MNXR96318

28. MAR08391, EC 2.7.-.-
   mgacpail heparan sulfate + PE-LD pool → 1,2-diacylglycerol-LD-PE pool + emgacpail heparan sulfate  (endoplasmic reticulum)
   Genes: PIGN
   MetaNetX MNXR100486

29. MAR08387, EC 2.4.1.-
   dolichyl-phosphate-D-mannose + emgacpail heparan sulfate → dolichyl-phosphate + H+ + memgacpail heparan sulfate  (endoplasmic reticulum)
   Genes: PIGV
   MetaNetX MNXR100516